One subsystem of AGORA2 Streptococcus agalactiae GB00933, a genome-scale metabolic model of Streptococcus agalactiae GB00933, version 2.01: 3 reactions and 8 genes.

- 3,4-Dihydroxymandelaldehyde + H+ + NADH <=> 3,4-Dihydroxyphenylethyleneglycol + NAD+ in the cytosol. 3, 4-Dihydroxyphenylethyleneglycol:NAD+ Oxidoreductase (EC 1.1.1.1), encoded by QOR44_RS07990 or SAG0364_RS115100 or SAG0364_RS115095.
- ATP + H+ + Protein tyrosine <=> Protein Tyrosine Phosphate + ADP in the cytosol. ATP:[protein]-L-tyrosine O-phosphotransferase (receptor-type), encoded by WP_001061853.1 or WP_000002567.1 or WP_001215127.1.
- 2-Oxoglutarate + L-tyrosine <=> 3-(4-hydroxyphenyl)pyruvate + L-glutamate in the cytosol. Tyrosine Transaminase (EC 2.6.1.1, 2.6.1.5, 2.6.1.57, 2.6.1.9), encoded by 1154955.3.1105_18.peg or 1154955.3.1828_21.peg.

Genes: QOR44_RS07990, SAG0364_RS115100, SAG0364_RS115095, WP_001061853.1, WP_000002567.1, WP_001215127.1, 1154955.3.1105_18.peg, 1154955.3.1828_21.peg

Subsystem: Tyrosine metabolism